One subsystem of Path2Models BMID000000142469, a genome-scale metabolic model of Chlamydia psittaci M56: 42 reactions and 10 genes.
The model assigns no subsystems; reactions are grouped by the KEGG pathway of their KEGG reaction, so a group may be only a fragment of its pathway. Arrows are two-way because the pipeline did not curate directions.

1. R07765, EC 1.3.1.93
   H(+) + NADH(2-) + (2E)-Octadecenoyl-[acp] ⇌ Octadecanoyl-[acyl-carrier protein] + NAD(+)  (intracellular)
   Genes: B602_0421

2. Hexadecanoyl-[acyl-carrier protein]:malonyl-CoA C-acyltransferase(decarboxylating, oxoacyl- and enoyl-reducing), EC 1.3.1.9, 2.3.1.86
   H(+) + NADH(2-) + trans-Hexadec-2-enoyl-[acp] ⇌ NAD(+) + palmitoyl-[acyl-carrier protein]  (intracellular)
   Genes: B602_0421

3. R07762, EC 2.3.1.179, 2.3.1.199, 2.3.1.41
   CO(2) + 3-Oxostearoyl-[acp] + holo-[acyl-carrier protein] ⇌ carboxyacetyl-[acyl-carrier protein] + palmitoyl-[acyl-carrier protein]  (intracellular)
   Genes: B602_0908

4. Hexadecanoyl-[acyl-carrier protein:malonyl-CoA C-acyltransferase(decarboxylating, oxoacyl- and enoyl-reducing and thioester-hydrolysing), EC 1.3.1.10, 2.3.1.85
   H(+) + trans-Hexadec-2-enoyl-[acp] + NADPH ⇌ NADP(+) + palmitoyl-[acyl-carrier protein]  (intracellular)
   Genes: B602_0421

5. R07763, EC 1.1.1.100
   H(+) + 3-Oxostearoyl-[acp] + NADPH ⇌ 3-Hydroxyoctadecanoyl-[acp] + NADP(+)  (intracellular)
   Genes: B602_0530

6. R07764, EC 4.2.1.134
   H2O + (2E)-Octadecenoyl-[acp] ⇌ 3-Hydroxyoctadecanoyl-[acp]  (intracellular)
   Genes: B602_0101

7. (3R)-3-Hydroxypalmitoyl-[acyl-carrier-protein]:NADP+ oxidoreductase, EC 1.1.1.100, 2.3.1.85, 2.3.1.86
   H(+) + 3-oxopalmitoyl-[acyl-carrier protein] + NADPH ⇌ (3R)-3-Hydroxypalmitoyl-[acyl-carrier protein] + NADP(+)  (intracellular)
   Genes: B602_0530

8. (3R)-3-Hydroxypalmitoyl-[acyl-carrier-protein] hydro-lyase, EC 2.3.1.85, 2.3.1.86, 4.2.1.59, 4.2.1.61
   H2O + trans-Hexadec-2-enoyl-[acp] ⇌ (3R)-3-Hydroxypalmitoyl-[acyl-carrier protein]  (intracellular)
   Genes: B602_0101

9. (3R)-3-Hydroxytetradecanoyl-[acyl-carrier-protein]:NADP+ oxidoreductase, EC 1.1.1.100, 2.3.1.85, 2.3.1.86
   H(+) + 3-Oxotetradecanoyl-[acp] + NADPH ⇌ (3R)-3-Hydroxytetradecanoyl-[acyl-carrier protein] + NADP(+)  (intracellular)
   Genes: B602_0530

10. (3R)-3-Hydroxypalmitoyl-[acyl-carrier-protein] hydro-lyase, EC 2.3.1.85, 2.3.1.86, 4.2.1.59, 4.2.1.61
   H2O + trans-Tetradec-2-enoyl-[acp] ⇌ (3R)-3-Hydroxytetradecanoyl-[acyl-carrier protein]  (intracellular)
   Genes: B602_0101

11. (3R)-3-Hydroxydodecanoyl-[acyl-carrier-protein]:NADP+ oxidoreductase, EC 1.1.1.100, 2.3.1.85, 2.3.1.86
   H(+) + 3-Oxododecanoyl-[acp] + NADPH ⇌ (R)-3-Hydroxydodecanoyl-[acp] + NADP(+)  (intracellular)
   Genes: B602_0530

12. (3R)-3-Hydroxybutanoyl-[acyl-carrier-protein] hydro-lyase, EC 2.3.1.85, 2.3.1.86, 4.2.1.58, 4.2.1.59, 4.2.1.60, 4.2.1.61
   H2O + trans-Dodec-2-enoyl-[acp] ⇌ (R)-3-Hydroxydodecanoyl-[acp]  (intracellular)
   Genes: B602_0101

13. (3R)-3-Hydroxydecanoyl-[acyl-carrier-protein]:NADP+ oxidoreductase, EC 1.1.1.100, 2.3.1.85, 2.3.1.86
   H(+) + 3-Oxodecanoyl-[acp] + NADPH ⇌ (3R)-3-Hydroxydecanoyl-[acyl-carrier protein] + NADP(+)  (intracellular)
   Genes: B602_0530

14. (3R)-3-Hydroxybutanoyl-[acyl-carrier-protein] hydro-lyase, EC 2.3.1.85, 2.3.1.86, 4.2.1.58, 4.2.1.59, 4.2.1.60, 4.2.1.61
   H2O + trans-Dec-2-enoyl-[acp] ⇌ (3R)-3-Hydroxydecanoyl-[acyl-carrier protein]  (intracellular)
   Genes: B602_0101

15. (3R)-3-Hydroxyoctanoyl-[acyl-carrier-protein]:NADP+ oxidoreductase, EC 1.1.1.100, 2.3.1.85, 2.3.1.86
   H(+) + 3-Oxooctanoyl-[acp] + NADPH ⇌ (3R)-3-Hydroxyoctanoyl-[acyl-carrier protein] + NADP(+)  (intracellular)
   Genes: B602_0530

16. (3R)-3-Hydroxybutanoyl-[acyl-carrier-protein] hydro-lyase, EC 2.3.1.85, 2.3.1.86, 4.2.1.58, 4.2.1.59, 4.2.1.61
   H2O + trans-Oct-2-enoyl-[acp] ⇌ (3R)-3-Hydroxyoctanoyl-[acyl-carrier protein]  (intracellular)
   Genes: B602_0101

17. (3R)-3-Hydroxyhexanoyl-[acyl-carrier-protein]:NADP+ oxidoreductase, EC 1.1.1.100, 2.3.1.85, 2.3.1.86
   H(+) + 3-Oxohexanoyl-[acp] + NADPH ⇌ (R)-3-Hydroxyhexanoyl-[acp] + NADP(+)  (intracellular)
   Genes: B602_0530

18. (3R)-3-Hydroxybutanoyl-[acyl-carrier-protein] hydro-lyase, EC 2.3.1.85, 2.3.1.86, 4.2.1.58, 4.2.1.59
   H2O + trans-Hex-2-enoyl-[acp] ⇌ (R)-3-Hydroxyhexanoyl-[acp]  (intracellular)
   Genes: B602_0101

19. (3R)-3-Hydroxybutanoyl-[acyl-carrier protein]:NADP+ oxidoreductase, EC 1.1.1.100, 2.3.1.85, 2.3.1.86
   H(+) + acetoacetyl-[acyl-carrier protein] + NADPH ⇌ NADP(+) + (3R)-3-Hydroxybutanoyl-[acyl-carrier protein]  (intracellular)
   Genes: B602_0530

20. (3R)-3-Hydroxybutanoyl-[acyl-carrier-protein] hydro-lyase, EC 4.2.1.58, 4.2.1.59
   H2O + But-2-enoyl-[acyl-carrier protein] ⇌ (3R)-3-Hydroxybutanoyl-[acyl-carrier protein]  (intracellular)
   Genes: B602_0101

21. Tetradecanoyl-[acyl-carrier protein]:malonyl-CoA C-acyltransferase(decarboxylating, oxoacyl- and enoyl-reducing and thioester-hydrolysing), EC 1.3.1.10, 2.3.1.85
   H(+) + trans-Tetradec-2-enoyl-[acp] + NADPH ⇌ NADP(+) + myristoyl-[acyl-carrier protein]  (intracellular)
   Genes: B602_0421

22. Tetradecanoyl-[acyl-carrier protein]:malonyl-[acyl-carrier-protein] C-acyltransferase (decarboxylating), EC 2.3.1.179, 2.3.1.180, 2.3.1.41, 2.3.1.85, 2.3.1.86
   CO(2) + 3-oxopalmitoyl-[acyl-carrier protein] + holo-[acyl-carrier protein] ⇌ carboxyacetyl-[acyl-carrier protein] + myristoyl-[acyl-carrier protein]  (intracellular)
   Genes: B602_0908

23. Acyl-[acyl-carrier-protein]:malonyl-[acyl-carrier-protein] C-acyltransferase (decarboxylating), EC 2.3.1.179, 2.3.1.180, 2.3.1.41, 2.3.1.85, 2.3.1.86
   acetyl-[acyl-carrier protein] + carboxyacetyl-[acyl-carrier protein] ⇌ acetoacetyl-[acyl-carrier protein] + CO(2) + holo-[acyl-carrier protein]  (intracellular)
   Genes: B602_0528 or B602_0908

24. acetyl-CoA:[acyl-carrier-protein] S-acetyltransferase, EC 2.3.1.179, 2.3.1.180, 2.3.1.38, 2.3.1.41, 2.3.1.85, 2.3.1.86
   CoA + acetyl-[acyl-carrier protein] ⇌ acetyl-CoA(4-) + holo-[acyl-carrier protein]  (intracellular)
   Genes: B602_0528

25. dodecanoyl-[acyl-carrier-protein]:malonyl-[acyl-carrier-protein] C-acyltransferase (decarboxylating), EC 2.3.1.179, 2.3.1.180, 2.3.1.41, 2.3.1.85, 2.3.1.86
   CO(2) + 3-Oxotetradecanoyl-[acp] + holo-[acyl-carrier protein] ⇌ carboxyacetyl-[acyl-carrier protein] + a dodecanoyl-[acp]  (intracellular)
   Genes: B602_0908

26. Dodecanoyl-[acyl-carrier protein]:malonyl-CoA C-acyltransferase(decarboxylating, oxoacyl- and enoyl-reducing), EC 1.3.1.9, 2.3.1.86
   H(+) + NADH(2-) + trans-Dodec-2-enoyl-[acp] ⇌ a dodecanoyl-[acp] + NAD(+)  (intracellular)
   Genes: B602_0421

27. Dodecanoyl-[acyl-carrier protein]: malonyl-CoA C-acyltransferase(decarboxylating, oxoacyl- and enoyl-reducing and thioester-hydrolysing), EC 1.3.1.10, 2.3.1.85
   H(+) + trans-Dodec-2-enoyl-[acp] + NADPH ⇌ NADP(+) + a dodecanoyl-[acp]  (intracellular)
   Genes: B602_0421

28. Decanoyl-[acyl-carrier protein]:malonyl-CoA C-acyltransferase(decarboxylating, oxoacyl- and enoyl-reducing and thioester-hydrolysing), EC 1.3.1.10, 2.3.1.85
   H(+) + trans-Dec-2-enoyl-[acp] + NADPH ⇌ decanoyl-[acyl-carrier protein] + NADP(+)  (intracellular)
   Genes: B602_0421

29. Decanoyl-[acyl-carrier protein]:malonyl-[acyl-carrier-protein] C-acyltransferase (decarboxylating), EC 2.3.1.179, 2.3.1.180, 2.3.1.41, 2.3.1.85, 2.3.1.86
   CO(2) + 3-Oxododecanoyl-[acp] + holo-[acyl-carrier protein] ⇌ decanoyl-[acyl-carrier protein] + carboxyacetyl-[acyl-carrier protein]  (intracellular)
   Genes: B602_0908

30. Decanoyl-[acyl-carrier protein]:malonyl-CoA C-acyltransferase(decarboxylating, oxoacyl- and enoyl-reducing), EC 1.3.1.9, 2.3.1.86
   H(+) + NADH(2-) + trans-Dec-2-enoyl-[acp] ⇌ decanoyl-[acyl-carrier protein] + NAD(+)  (intracellular)
   Genes: B602_0421

31. Tetradecanoyl-[acyl-carrier protein]:malonyl-CoA C-acyltransferase(decarboxylating, oxoacyl- and enoyl-reducing), EC 1.3.1.9, 2.3.1.86
   H(+) + NADH(2-) + trans-Tetradec-2-enoyl-[acp] ⇌ myristoyl-[acyl-carrier protein] + NAD(+)  (intracellular)
   Genes: B602_0421

32. Octanoyl-[acyl-carrier protein]:malonyl-CoA C-acyltransferase(decarboxylating, oxoacyl- and enoyl-reducing), EC 1.3.1.9, 2.3.1.86
   H(+) + NADH(2-) + trans-Oct-2-enoyl-[acp] ⇌ NAD(+) + octanoyl-[acyl-carrier protein]  (intracellular)
   Genes: B602_0421

33. Hexanoyl-[acyl-carrier protein]:malonyl-CoA C-acyltransferase(decarboxylating, oxoacyl- and enoyl-reducing), EC 1.3.1.9, 2.3.1.86
   H(+) + NADH(2-) + trans-Hex-2-enoyl-[acp] ⇌ Hexanoyl-[acp] + NAD(+)  (intracellular)
   Genes: B602_0421

34. hexanoyl-[acyl-carrier protein]:malonyl-[acyl-carrier-protein] C-acyltransferase (decarboxylating), EC 2.3.1.179, 2.3.1.180, 2.3.1.41, 2.3.1.85, 2.3.1.86
   CO(2) + 3-Oxooctanoyl-[acp] + holo-[acyl-carrier protein] ⇌ carboxyacetyl-[acyl-carrier protein] + Hexanoyl-[acp]  (intracellular)
   Genes: B602_0908

35. Hexanoyl-[acyl-carrier protein]:oxoacyl- and enoyl-reducing and thioester-hydrolysing), EC 1.3.1.10, 2.3.1.85
   H(+) + trans-Hex-2-enoyl-[acp] + NADPH ⇌ Hexanoyl-[acp] + NADP(+)  (intracellular)
   Genes: B602_0421

36. Octanoyl-[acyl-carrier protein]:malonyl-CoA C-acyltransferase(decarboxylating, oxoacyl- and enoyl-reducing and thioester-hydrolysing), EC 1.3.1.10, 2.3.1.85
   H(+) + trans-Oct-2-enoyl-[acp] + NADPH ⇌ NADP(+) + octanoyl-[acyl-carrier protein]  (intracellular)
   Genes: B602_0421

37. Butyryl-[acyl-carrier protein]:malonyl-CoA C-acyltransferase(decarboxylating, oxoacyl- and enoyl-reducing and thioester-hydrolysing), EC 1.3.1.10
   H(+) + But-2-enoyl-[acyl-carrier protein] + NADPH ⇌ Butyryl-[acp] + NADP(+)  (intracellular)
   Genes: B602_0421

38. butyryl-[acyl-carrier protein]:malonyl-[acyl-carrier-protein] C-acyltransferase (decarboxylating), EC 2.3.1.179, 2.3.1.180, 2.3.1.41, 2.3.1.85, 2.3.1.86
   CO(2) + 3-Oxohexanoyl-[acp] + holo-[acyl-carrier protein] ⇌ carboxyacetyl-[acyl-carrier protein] + Butyryl-[acp]  (intracellular)
   Genes: B602_0908

39. Butyryl-[acyl-carrier protein]:malonyl-CoA C-acyltransferase(decarboxylating, oxoacyl- and enoyl-reducing), EC 1.3.1.9, 2.3.1.86
   H(+) + NADH(2-) + But-2-enoyl-[acyl-carrier protein] ⇌ Butyryl-[acp] + NAD(+)  (intracellular)
   Genes: B602_0421

40. Octanoyl-[acyl-carrier protein]:malonyl-[acyl-carrier-protein] C-acyltransferase (decarboxylating), EC 2.3.1.179, 2.3.1.180, 2.3.1.41, 2.3.1.85, 2.3.1.86
   CO(2) + 3-Oxodecanoyl-[acp] + holo-[acyl-carrier protein] ⇌ carboxyacetyl-[acyl-carrier protein] + octanoyl-[acyl-carrier protein]  (intracellular)
   Genes: B602_0908

41. Malonyl-CoA:[acyl-carrier-protein] S-malonyltransferase, EC 2.3.1.0, 2.3.1.39, 2.3.1.85, 2.3.1.86
   CoA + carboxyacetyl-[acyl-carrier protein] ⇌ malonyl-CoA(5-) + holo-[acyl-carrier protein]  (intracellular)
   Genes: B602_0529

42. Acetyl-CoA:carbon-dioxide ligase (ADP-forming), EC 6.4.1.2
   H(+) + malonyl-CoA(5-) + ADP + phosphate ⇌ acetyl-CoA(4-) + ATP + bicarbonate  (intracellular)
   Genes: B602_0376 or B602_0413 or B602_0599 or B602_0600

Subsystem: Fatty acid biosynthesis